A KEGG organism pathway
Organism: Acinetobacter baumannii AB5075-UW (Prokaryotes > Bacteria > other Gammaproteobacteria > Acinetobacter)
Genes are placed on KEGG's reference pathway by orthology. The organism may not use every step.

## Genes
  mutS (ABUW_2634): (GenBank) DNA mismatch repair protein MutS [K03555]
  mutL (ABUW_1607): (GenBank) DNA mismatch repair protein MutL [K03572]
  ABUW_3437: putative ATP-dependent DNA helicase [K03657; EC 5.6.2.4]
  ABUW_2698: exodeoxyribonuclease VII [K03601; EC 3.1.11.6]
  ABUW_2699: hypothetical protein [K03602; EC 3.1.11.6]
  ABUW_0541: DNA exonuclease [K10857; EC 3.1.11.-]
  ABUW_1331: exodeoxyribonuclease X, putative [K10857; EC 3.1.11.-]
  recJ (ABUW_0165): (GenBank) single-stranded-DNA-specific exonuclease RecJ [K07462; EC 3.1.-.-]
  ssb (ABUW_0197): (GenBank) single-strand binding protein [K03111]
  ABUW_0542: single-stranded DNA-binding protein [K03111]
  dnaE (ABUW_2360): (GenBank) DNA polymerase III subunit alpha [K02337; EC 2.7.7.7]
  dnaN (ABUW_0002): (GenBank) DNA polymerase III, beta subunit [K02338; EC 2.7.7.7]
  dnaX (ABUW_1680): (GenBank) DNA polymerase III subunit tau [K02343; EC 2.7.7.7]
  holA (ABUW_3361): (GenBank) DNA polymerase III, delta subunit [K02340; EC 2.7.7.7]
  holB (ABUW_2256): (GenBank) DNA polymerase III delta prime subunit [K02341; EC 2.7.7.7]
  dnaQ (ABUW_2841): (GenBank) DNA polymerase III, epsilon subunit [K14159; EC 3.1.26.4, 2.7.7.7]
  holC (ABUW_3647): (GenBank) DNA polymerase III, chi subunit [K02339; EC 2.7.7.7]
  ligA (ABUW_3127): (GenBank) DNA ligase, NAD-dependent [K01972; EC 6.5.1.2]

Name of this pathway: Mismatch repair - Acinetobacter baumannii AB5075-UW
KEGG pathway aban03430
Class: Genetic Information Processing > Replication and repair
